Model Exported from COBRA Toolbox (emilpaulitz/PCM): lipid remodeling, cold stress (part 2 of 2)
Organism: an organism or community that the file does not name
155 reactions and 2 genes.

reaction | equation | compartment | EC | gene rule | PMID
PES_pg47: phytyl ester synthase | [FA0705] CoA 16:2(7Z,10Z) [(7Z,10Z)-Hexadecadienoyl-CoA] [chloroplastMembrane] + [GL0201] DG(16:0/18:3(9Z,12Z,15Z)), eukaryotic [chloroplastMembrane] → Coenzyme A [chloroplast] + [GL0301] TG(16:0_16:2(7Z,10Z)_18:3(9Z,12Z,15Z)) [plastoglobuli] | several | 2.3.1.- | ATTsu_0_1G50020 or ATTsu_0_3G35850 | -
PES_pg48: phytyl ester synthase | [FA0705] CoA 16:2(7Z,10Z) [(7Z,10Z)-Hexadecadienoyl-CoA] [chloroplastMembrane] + [GL0201] DG(18:1(9Z)/16:2(7Z,10Z)), prokaryotic [chloroplastMembrane] → Coenzyme A [chloroplast] + [GL0301] TG(16:2(7Z,10Z)_16:2(7Z,10Z)_18:1(9Z)) [plastoglobuli] | several | 2.3.1.- | ATTsu_0_1G50020 or ATTsu_0_3G35850 | -
PES_pg5: phytyl ester synthase | [FA0706] 16:0-acp [Hexadecanoyl-[acyl-carrier-protein]] [chloroplast] + [GL0201] DG(16:2(7Z,10Z)/16:2(7Z,10Z)) [chloroplastMembrane] → holo-[acyl-carrier-protein] [chloroplast] + [GL0301] TG(16:2(7Z,10Z)/16:2(7Z,10Z)/16:0) [plastoglobuli] | several | 2.3.1.- | ATTsu_0_1G50020 or ATTsu_0_3G35850 | -
PES_pg50: phytyl ester synthase | [FA0705] CoA 16:2(7Z,10Z) [(7Z,10Z)-Hexadecadienoyl-CoA] [chloroplastMembrane] + [GL0201] DG(18:2(9Z,12Z)/16:2(7Z,10Z)), prokaryotic [chloroplastMembrane] → Coenzyme A [chloroplast] + [GL0301] TG(16:2(7Z,10Z)_16:2(7Z,10Z)_18:2(9Z,12Z)) [plastoglobuli] | several | 2.3.1.- | ATTsu_0_1G50020 or ATTsu_0_3G35850 | -
PES_pg51: phytyl ester synthase | [FA0705] CoA 16:2(7Z,10Z) [(7Z,10Z)-Hexadecadienoyl-CoA] [chloroplastMembrane] + [GL0201] DG(18:2(9Z,12Z)/16:3(7Z,10Z,13Z)), prokaryotic [chloroplastMembrane] → Coenzyme A [chloroplast] + [GL0301] TG(16:2(7Z,10Z)_16:3(7Z,10Z,13Z)_18:2(9Z,12Z)) [plastoglobuli] | several | 2.3.1.- | ATTsu_0_1G50020 or ATTsu_0_3G35850 | -
PES_pg52: phytyl ester synthase | [FA0705] CoA 16:2(7Z,10Z) [(7Z,10Z)-Hexadecadienoyl-CoA] [chloroplastMembrane] + [GL0201] DG(18:3(9Z,12Z,15Z)/16:2(7Z,10Z)), prokaryotic [chloroplastMembrane] → Coenzyme A [chloroplast] + [GL0301] TG(16:2(7Z,10Z)_16:2(7Z,10Z)_18:3(9Z,12Z,15Z)) [plastoglobuli] | several | 2.3.1.- | ATTsu_0_1G50020 or ATTsu_0_3G35850 | -
PES_pg53: phytyl ester synthase | [FA0705] CoA 16:2(7Z,10Z) [(7Z,10Z)-Hexadecadienoyl-CoA] [chloroplastMembrane] + [GL0201] DG(18:3(9Z,12Z,15Z)/16:3(7Z,10Z,13Z)), prokaryotic [chloroplastMembrane] → Coenzyme A [chloroplast] + [GL0301] TG(16:2(7Z,10Z)_16:3(7Z,10Z,13Z)_18:3(9Z,12Z,15Z)) [plastoglobuli] | several | 2.3.1.- | ATTsu_0_1G50020 or ATTsu_0_3G35850 | -
PES_pg54: phytyl ester synthase | [FA0705] CoA 16:2(7Z,10Z) [(7Z,10Z)-Hexadecadienoyl-CoA] [chloroplastMembrane] + [GL0201] DG(18:1(9Z)_18:2(9Z,12Z)) [chloroplastMembrane] → Coenzyme A [chloroplast] + [GL0301] TG(16:2(7Z,10Z)_18:1(9Z)_18:2(9Z,12Z)) [plastoglobuli] | several | 2.3.1.- | ATTsu_0_1G50020 or ATTsu_0_3G35850 | -
PES_pg55: phytyl ester synthase | [FA0705] CoA 16:2(7Z,10Z) [(7Z,10Z)-Hexadecadienoyl-CoA] [chloroplastMembrane] + [GL0201] DG(18:2(9Z,12Z)/18:2(9Z,12Z)) [chloroplastMembrane] → Coenzyme A [chloroplast] + [GL0301] TG(16:2(7Z,10Z)_18:2(9Z,12Z)_18:2(9Z,12Z)) [plastoglobuli] | several | 2.3.1.- | ATTsu_0_1G50020 or ATTsu_0_3G35850 | -
PES_pg57: phytyl ester synthase | [FA0705] CoA 16:2(7Z,10Z) [(7Z,10Z)-Hexadecadienoyl-CoA] [chloroplastMembrane] + [GL0201] DG(18:3(9Z,12Z,15Z)/18:3(9Z,12Z,15Z)) [chloroplastMembrane] → Coenzyme A [chloroplast] + [GL0301] TG(16:2(7Z,10Z)_18:3(9Z,12Z,15Z)_18:3(9Z,12Z,15Z)) [plastoglobuli] | several | 2.3.1.- | ATTsu_0_1G50020 or ATTsu_0_3G35850 | -
PES_pg58: phytyl ester synthase | [FA0705] CoA 16:3(7Z,10Z,13Z) [(7Z,10Z,13Z)-Hexadecatrienoyl-CoA] [chloroplastMembrane] + [GL0201] DG(16:0/16:0) [chloroplastMembrane] → Coenzyme A [chloroplast] + [GL0301] TG(16:0/16:0/16:3(7Z,10Z,13Z)) [plastoglobuli] | several | 2.3.1.- | ATTsu_0_1G50020 or ATTsu_0_3G35850 | -
PES_pg59: phytyl ester synthase | [FA0705] CoA 16:3(7Z,10Z,13Z) [(7Z,10Z,13Z)-Hexadecatrienoyl-CoA] [chloroplastMembrane] + [GL0201] DG(16:1(7Z)_16:0) [chloroplastMembrane] → Coenzyme A [chloroplast] + [GL0301] TG(16:1(7Z)/16:0/16:3(7Z,10Z,13Z)) [plastoglobuli] | several | 2.3.1.- | ATTsu_0_1G50020 or ATTsu_0_3G35850 | -
PES_pg60: phytyl ester synthase | [FA0705] CoA 16:3(7Z,10Z,13Z) [(7Z,10Z,13Z)-Hexadecatrienoyl-CoA] [chloroplastMembrane] + [GL0201] DG(16:1(7Z)/16:1(7Z)) [chloroplastMembrane] → Coenzyme A [chloroplast] + [GL0301] TG(16:1(7Z)/16:1(7Z)/16:3(7Z,10Z,13Z)) [plastoglobuli] | several | 2.3.1.- | ATTsu_0_1G50020 or ATTsu_0_3G35850 | -
PES_pg61: phytyl ester synthase | [FA0705] CoA 16:3(7Z,10Z,13Z) [(7Z,10Z,13Z)-Hexadecatrienoyl-CoA] [chloroplastMembrane] + [GL0201] DG(16:1(7Z)_16:2(7Z,10Z)) [chloroplastMembrane] → Coenzyme A [chloroplast] + [GL0301] TG(16:1(7Z)_16:2(7Z,10Z)_16:3(7Z,10Z,13Z)) [plastoglobuli] | several | 2.3.1.- | ATTsu_0_1G50020 or ATTsu_0_3G35850 | -
PES_pg62: phytyl ester synthase | [FA0705] CoA 16:3(7Z,10Z,13Z) [(7Z,10Z,13Z)-Hexadecatrienoyl-CoA] [chloroplastMembrane] + [GL0201] DG(16:2(7Z,10Z)/16:2(7Z,10Z)) [chloroplastMembrane] → Coenzyme A [chloroplast] + [GL0301] TG(16:2(7Z,10Z)_16:2(7Z,10Z)_16:3(7Z,10Z,13Z)) [plastoglobuli] | several | 2.3.1.- | ATTsu_0_1G50020 or ATTsu_0_3G35850 | -
PES_pg64: phytyl ester synthase | [FA0705] CoA 16:3(7Z,10Z,13Z) [(7Z,10Z,13Z)-Hexadecatrienoyl-CoA] [chloroplastMembrane] + [GL0201] DG(18:1(9Z)/16:0), prokaryotic [chloroplastMembrane] → Coenzyme A [chloroplast] + [GL0301] TG(18:1(9Z)/16:0/16:3(7Z,10Z,13Z)) [plastoglobuli] | several | 2.3.1.- | ATTsu_0_1G50020 or ATTsu_0_3G35850 | -
PES_pg65: phytyl ester synthase | [FA0705] CoA 16:3(7Z,10Z,13Z) [(7Z,10Z,13Z)-Hexadecatrienoyl-CoA] [chloroplastMembrane] + [GL0201] DG(18:1(9Z)/16:1(7Z)), prokaryotic [chloroplastMembrane] → Coenzyme A [chloroplast] + [GL0301] TG(18:1(9Z)/16:1(7Z)/16:3(7Z,10Z,13Z)) [plastoglobuli] | several | 2.3.1.- | ATTsu_0_1G50020 or ATTsu_0_3G35850 | -
PES_pg66: phytyl ester synthase | [FA0705] CoA 16:3(7Z,10Z,13Z) [(7Z,10Z,13Z)-Hexadecatrienoyl-CoA] [chloroplastMembrane] + [GL0201] DG(16:0/18:3(9Z,12Z,15Z)), eukaryotic [chloroplastMembrane] → Coenzyme A [chloroplast] + [GL0301] TG(16:0_16:3(7Z,10Z,13Z)_18:3(9Z,12Z,15Z)) [plastoglobuli] | several | 2.3.1.- | ATTsu_0_1G50020 or ATTsu_0_3G35850 | -
PES_pg67: phytyl ester synthase | [FA0705] CoA 16:3(7Z,10Z,13Z) [(7Z,10Z,13Z)-Hexadecatrienoyl-CoA] [chloroplastMembrane] + [GL0201] DG(18:1(9Z)/16:2(7Z,10Z)), prokaryotic [chloroplastMembrane] → Coenzyme A [chloroplast] + [GL0301] TG(16:2(7Z,10Z)_16:3(7Z,10Z,13Z)_18:1(9Z)) [plastoglobuli] | several | 2.3.1.- | ATTsu_0_1G50020 or ATTsu_0_3G35850 | -
PES_pg69: phytyl ester synthase | [FA0705] CoA 16:3(7Z,10Z,13Z) [(7Z,10Z,13Z)-Hexadecatrienoyl-CoA] [chloroplastMembrane] + [GL0201] DG(18:2(9Z,12Z)/16:2(7Z,10Z)), prokaryotic [chloroplastMembrane] → Coenzyme A [chloroplast] + [GL0301] TG(16:2(7Z,10Z)_16:3(7Z,10Z,13Z)_18:2(9Z,12Z)) [plastoglobuli] | several | 2.3.1.- | ATTsu_0_1G50020 or ATTsu_0_3G35850 | -
PES_pg7: phytyl ester synthase | [FA0706] 16:0-acp [Hexadecanoyl-[acyl-carrier-protein]] [chloroplast] + [GL0201] DG(18:1(9Z)/16:0), prokaryotic [chloroplastMembrane] → holo-[acyl-carrier-protein] [chloroplast] + [GL0301] TG(16:0_16:0_18:1(9Z)) [plastoglobuli] | several | 2.3.1.- | ATTsu_0_1G50020 or ATTsu_0_3G35850 | -
PES_pg70: phytyl ester synthase | [FA0705] CoA 16:3(7Z,10Z,13Z) [(7Z,10Z,13Z)-Hexadecatrienoyl-CoA] [chloroplastMembrane] + [GL0201] DG(18:2(9Z,12Z)/16:3(7Z,10Z,13Z)), prokaryotic [chloroplastMembrane] → Coenzyme A [chloroplast] + [GL0301] TG(18:2(9Z,12Z)/16:3(7Z,10Z,13Z)/16:3(7Z,10Z,13Z)) [plastoglobuli] | several | 2.3.1.- | ATTsu_0_1G50020 or ATTsu_0_3G35850 | -
PES_pg71: phytyl ester synthase | [FA0705] CoA 16:3(7Z,10Z,13Z) [(7Z,10Z,13Z)-Hexadecatrienoyl-CoA] [chloroplastMembrane] + [GL0201] DG(18:3(9Z,12Z,15Z)/16:2(7Z,10Z)), prokaryotic [chloroplastMembrane] → Coenzyme A [chloroplast] + [GL0301] TG(16:2(7Z,10Z)_16:3(7Z,10Z,13Z)_18:3(9Z,12Z,15Z)) [plastoglobuli] | several | 2.3.1.- | ATTsu_0_1G50020 or ATTsu_0_3G35850 | -
PES_pg72: phytyl ester synthase | [FA0705] CoA 16:3(7Z,10Z,13Z) [(7Z,10Z,13Z)-Hexadecatrienoyl-CoA] [chloroplastMembrane] + [GL0201] DG(18:3(9Z,12Z,15Z)/16:3(7Z,10Z,13Z)), prokaryotic [chloroplastMembrane] → Coenzyme A [chloroplast] + [GL0301] TG(18:3(9Z,12Z,15Z)/16:3(7Z,10Z,13Z)/16:3(7Z,10Z,13Z)) [plastoglobuli] | several | 2.3.1.- | ATTsu_0_1G50020 or ATTsu_0_3G35850 | -
PES_pg73: phytyl ester synthase | [FA0705] CoA 16:3(7Z,10Z,13Z) [(7Z,10Z,13Z)-Hexadecatrienoyl-CoA] [chloroplastMembrane] + [GL0201] DG(18:1(9Z)_18:2(9Z,12Z)) [chloroplastMembrane] → Coenzyme A [chloroplast] + [GL0301] TG(16:3(7Z,10Z,13Z)_18:1(9Z)_18:2(9Z,12Z)) [plastoglobuli] | several | 2.3.1.- | ATTsu_0_1G50020 or ATTsu_0_3G35850 | -
PES_pg74: phytyl ester synthase | [FA0705] CoA 16:3(7Z,10Z,13Z) [(7Z,10Z,13Z)-Hexadecatrienoyl-CoA] [chloroplastMembrane] + [GL0201] DG(18:2(9Z,12Z)/18:2(9Z,12Z)) [chloroplastMembrane] → Coenzyme A [chloroplast] + [GL0301] TG(16:3(7Z,10Z,13Z)_18:2(9Z,12Z)_18:2(9Z,12Z)) [plastoglobuli] | several | 2.3.1.- | ATTsu_0_1G50020 or ATTsu_0_3G35850 | -
PES_pg76: phytyl ester synthase | [FA0705] CoA 16:3(7Z,10Z,13Z) [(7Z,10Z,13Z)-Hexadecatrienoyl-CoA] [chloroplastMembrane] + [GL0201] DG(18:3(9Z,12Z,15Z)/18:3(9Z,12Z,15Z)) [chloroplastMembrane] → Coenzyme A [chloroplast] + [GL0301] TG(16:3(7Z,10Z,13Z)_18:3(9Z,12Z,15Z)_18:3(9Z,12Z,15Z)) [plastoglobuli] | several | 2.3.1.- | ATTsu_0_1G50020 or ATTsu_0_3G35850 | -
PES_pg77: phytyl ester synthase | [FA0706] 18:0-acp [Stearoyl-(acyl-carrier-protein)] [chloroplast] + [GL0201] DG(16:0/16:0) [chloroplastMembrane] → holo-[acyl-carrier-protein] [chloroplast] + [GL0301] TG(16:0/16:0/18:0) [plastoglobuli] | several | 2.3.1.- | ATTsu_0_1G50020 or ATTsu_0_3G35850 | -
PES_pg78: phytyl ester synthase | [FA0706] 18:0-acp [Stearoyl-(acyl-carrier-protein)] [chloroplast] + [GL0201] DG(16:1(7Z)_16:0) [chloroplastMembrane] → holo-[acyl-carrier-protein] [chloroplast] + [GL0301] TG(16:1(7Z)/16:0/18:0) [plastoglobuli] | several | 2.3.1.- | ATTsu_0_1G50020 or ATTsu_0_3G35850 | -
PES_pg79: phytyl ester synthase | [FA0706] 18:0-acp [Stearoyl-(acyl-carrier-protein)] [chloroplast] + [GL0201] DG(16:1(7Z)/16:1(7Z)) [chloroplastMembrane] → holo-[acyl-carrier-protein] [chloroplast] + [GL0301] TG(16:1(7Z)/16:1(7Z)/18:0) [plastoglobuli] | several | 2.3.1.- | ATTsu_0_1G50020 or ATTsu_0_3G35850 | -
PES_pg8: phytyl ester synthase | [FA0706] 16:0-acp [Hexadecanoyl-[acyl-carrier-protein]] [chloroplast] + [GL0201] DG(18:1(9Z)/16:1(7Z)), prokaryotic [chloroplastMembrane] → holo-[acyl-carrier-protein] [chloroplast] + [GL0301] TG(16:0_16:1(7Z)_18:1(9Z)) [plastoglobuli] | several | 2.3.1.- | ATTsu_0_1G50020 or ATTsu_0_3G35850 | -
PES_pg80: phytyl ester synthase | [FA0706] 18:0-acp [Stearoyl-(acyl-carrier-protein)] [chloroplast] + [GL0201] DG(16:1(7Z)_16:2(7Z,10Z)) [chloroplastMembrane] → holo-[acyl-carrier-protein] [chloroplast] + [GL0301] TG(16:1(7Z)/16:2(7Z,10Z)/18:0) [plastoglobuli] | several | 2.3.1.- | ATTsu_0_1G50020 or ATTsu_0_3G35850 | -
PES_pg81: phytyl ester synthase | [FA0706] 18:0-acp [Stearoyl-(acyl-carrier-protein)] [chloroplast] + [GL0201] DG(16:2(7Z,10Z)/16:2(7Z,10Z)) [chloroplastMembrane] → holo-[acyl-carrier-protein] [chloroplast] + [GL0301] TG(16:2(7Z,10Z)/16:2(7Z,10Z)/18:0) [plastoglobuli] | several | 2.3.1.- | ATTsu_0_1G50020 or ATTsu_0_3G35850 | -
PES_pg83: phytyl ester synthase | [FA0706] 18:0-acp [Stearoyl-(acyl-carrier-protein)] [chloroplast] + [GL0201] DG(18:1(9Z)/16:0), prokaryotic [chloroplastMembrane] → holo-[acyl-carrier-protein] [chloroplast] + [GL0301] TG(18:1(9Z)/16:0/18:0) [plastoglobuli] | several | 2.3.1.- | ATTsu_0_1G50020 or ATTsu_0_3G35850 | -
PES_pg84: phytyl ester synthase | [FA0706] 18:0-acp [Stearoyl-(acyl-carrier-protein)] [chloroplast] + [GL0201] DG(18:1(9Z)/16:1(7Z)), prokaryotic [chloroplastMembrane] → holo-[acyl-carrier-protein] [chloroplast] + [GL0301] TG(18:1(9Z)/16:1(7Z)/18:0) [plastoglobuli] | several | 2.3.1.- | ATTsu_0_1G50020 or ATTsu_0_3G35850 | -
PES_pg85: phytyl ester synthase | [FA0706] 18:0-acp [Stearoyl-(acyl-carrier-protein)] [chloroplast] + [GL0201] DG(16:0/18:3(9Z,12Z,15Z)), eukaryotic [chloroplastMembrane] → holo-[acyl-carrier-protein] [chloroplast] + [GL0301] TG(16:0/18:3(9Z,12Z,15Z)/18:0) [plastoglobuli] | several | 2.3.1.- | ATTsu_0_1G50020 or ATTsu_0_3G35850 | -
PES_pg86: phytyl ester synthase | [FA0706] 18:0-acp [Stearoyl-(acyl-carrier-protein)] [chloroplast] + [GL0201] DG(18:1(9Z)/16:2(7Z,10Z)), prokaryotic [chloroplastMembrane] → holo-[acyl-carrier-protein] [chloroplast] + [GL0301] TG(18:1(9Z)/16:2(7Z,10Z)/18:0) [plastoglobuli] | several | 2.3.1.- | ATTsu_0_1G50020 or ATTsu_0_3G35850 | -
PES_pg88: phytyl ester synthase | [FA0706] 18:0-acp [Stearoyl-(acyl-carrier-protein)] [chloroplast] + [GL0201] DG(18:2(9Z,12Z)/16:2(7Z,10Z)), prokaryotic [chloroplastMembrane] → holo-[acyl-carrier-protein] [chloroplast] + [GL0301] TG(18:2(9Z,12Z)/16:2(7Z,10Z)/18:0) [plastoglobuli] | several | 2.3.1.- | ATTsu_0_1G50020 or ATTsu_0_3G35850 | -
PES_pg89: phytyl ester synthase | [FA0706] 18:0-acp [Stearoyl-(acyl-carrier-protein)] [chloroplast] + [GL0201] DG(18:2(9Z,12Z)/16:3(7Z,10Z,13Z)), prokaryotic [chloroplastMembrane] → holo-[acyl-carrier-protein] [chloroplast] + [GL0301] TG(18:2(9Z,12Z)/16:3(7Z,10Z,13Z)/18:0) [plastoglobuli] | several | 2.3.1.- | ATTsu_0_1G50020 or ATTsu_0_3G35850 | -
PES_pg9: phytyl ester synthase | [FA0706] 16:0-acp [Hexadecanoyl-[acyl-carrier-protein]] [chloroplast] + [GL0201] DG(16:0/18:3(9Z,12Z,15Z)), eukaryotic [chloroplastMembrane] → holo-[acyl-carrier-protein] [chloroplast] + [GL0301] TG(16:0_16:0_18:3(9Z,12Z,15Z)) [plastoglobuli] | several | 2.3.1.- | ATTsu_0_1G50020 or ATTsu_0_3G35850 | -
PES_pg90: phytyl ester synthase | [FA0706] 18:0-acp [Stearoyl-(acyl-carrier-protein)] [chloroplast] + [GL0201] DG(18:3(9Z,12Z,15Z)/16:2(7Z,10Z)), prokaryotic [chloroplastMembrane] → holo-[acyl-carrier-protein] [chloroplast] + [GL0301] TG(18:3(9Z,12Z,15Z)/16:2(7Z,10Z)/18:0) [plastoglobuli] | several | 2.3.1.- | ATTsu_0_1G50020 or ATTsu_0_3G35850 | -
PES_pg91: phytyl ester synthase | [FA0706] 18:0-acp [Stearoyl-(acyl-carrier-protein)] [chloroplast] + [GL0201] DG(18:3(9Z,12Z,15Z)/16:3(7Z,10Z,13Z)), prokaryotic [chloroplastMembrane] → holo-[acyl-carrier-protein] [chloroplast] + [GL0301] TG(18:3(9Z,12Z,15Z)/16:3(7Z,10Z,13Z)/18:0) [plastoglobuli] | several | 2.3.1.- | ATTsu_0_1G50020 or ATTsu_0_3G35850 | -
PES_pg92: phytyl ester synthase | [FA0706] 18:0-acp [Stearoyl-(acyl-carrier-protein)] [chloroplast] + [GL0201] DG(18:1(9Z)_18:2(9Z,12Z)) [chloroplastMembrane] → holo-[acyl-carrier-protein] [chloroplast] + [GL0301] TG(18:1(9Z)/18:2(9Z,12Z)/18:0) [plastoglobuli] | several | 2.3.1.- | ATTsu_0_1G50020 or ATTsu_0_3G35850 | -
PES_pg93: phytyl ester synthase | [FA0706] 18:0-acp [Stearoyl-(acyl-carrier-protein)] [chloroplast] + [GL0201] DG(18:2(9Z,12Z)/18:2(9Z,12Z)) [chloroplastMembrane] → holo-[acyl-carrier-protein] [chloroplast] + [GL0301] TG(18:2(9Z,12Z)/18:2(9Z,12Z)/18:0) [plastoglobuli] | several | 2.3.1.- | ATTsu_0_1G50020 or ATTsu_0_3G35850 | -
PES_pg95: phytyl ester synthase | [FA0706] 18:0-acp [Stearoyl-(acyl-carrier-protein)] [chloroplast] + [GL0201] DG(18:3(9Z,12Z,15Z)/18:3(9Z,12Z,15Z)) [chloroplastMembrane] → holo-[acyl-carrier-protein] [chloroplast] + [GL0301] TG(18:3(9Z,12Z,15Z)/18:3(9Z,12Z,15Z)/18:0) [plastoglobuli] | several | 2.3.1.- | ATTsu_0_1G50020 or ATTsu_0_3G35850 | -
PES_pg96: phytyl ester synthase | [FA0706] 18:1(9Z)-acp [Oleoyl-(acyl-carrier-protein)] [chloroplast] + [GL0201] DG(16:0/16:0) [chloroplastMembrane] → holo-[acyl-carrier-protein] [chloroplast] + [GL0301] TG(16:0_16:0_18:1(9Z)) [plastoglobuli] | several | 2.3.1.- | ATTsu_0_1G50020 or ATTsu_0_3G35850 | -
PES_pg97: phytyl ester synthase | [FA0706] 18:1(9Z)-acp [Oleoyl-(acyl-carrier-protein)] [chloroplast] + [GL0201] DG(16:1(7Z)_16:0) [chloroplastMembrane] → holo-[acyl-carrier-protein] [chloroplast] + [GL0301] TG(16:0_16:1(7Z)_18:1(9Z)) [plastoglobuli] | several | 2.3.1.- | ATTsu_0_1G50020 or ATTsu_0_3G35850 | -
PES_pg98: phytyl ester synthase | [FA0706] 18:1(9Z)-acp [Oleoyl-(acyl-carrier-protein)] [chloroplast] + [GL0201] DG(16:1(7Z)/16:1(7Z)) [chloroplastMembrane] → holo-[acyl-carrier-protein] [chloroplast] + [GL0301] TG(16:1(7Z)_16:1(7Z)_18:1(9Z)) [plastoglobuli] | several | 2.3.1.- | ATTsu_0_1G50020 or ATTsu_0_3G35850 | -
PES_pg99: phytyl ester synthase | [FA0706] 18:1(9Z)-acp [Oleoyl-(acyl-carrier-protein)] [chloroplast] + [GL0201] DG(16:1(7Z)_16:2(7Z,10Z)) [chloroplastMembrane] → holo-[acyl-carrier-protein] [chloroplast] + [GL0301] TG(16:1(7Z)_16:2(7Z,10Z)_18:1(9Z)) [plastoglobuli] | several | 2.3.1.- | ATTsu_0_1G50020 or ATTsu_0_3G35850 | -
SFR_h29: galactolipid galactosyltransferase | [GL0501] MGDG(16:2(7Z,10Z)/16:3(7Z,10Z,13Z)) + [GL0501] MGDG(18:3(9Z,12Z,15Z)/16:2(7Z,10Z)), prokaryotic → [GL0201] DG(16:2(7Z,10Z)/16:3(7Z,10Z,13Z)) + [GL0501] DGDG(18:3(9Z,12Z,15Z)/16:2(7Z,10Z)), prokaryotic | chloroplastMembrane | 2.4.1.184 | - | -
PES_pg101: phytyl ester synthase | [FA0706] 18:1(9Z)-acp [Oleoyl-(acyl-carrier-protein)] [chloroplast] + [GL0201] DG(16:2(7Z,10Z)/16:3(7Z,10Z,13Z)) [chloroplastMembrane] → holo-[acyl-carrier-protein] [chloroplast] + [GL0301] TG(16:2(7Z,10Z)_16:3(7Z,10Z,13Z)_18:1(9Z)) [plastoglobuli] | several | 2.3.1.- | ATTsu_0_1G50020 or ATTsu_0_3G35850 | -
PES_pg120: phytyl ester synthase | [FA0705] CoA 18:2(9Z,12Z) [Linoleoyl-CoA] [chloroplastMembrane] + [GL0201] DG(16:2(7Z,10Z)/16:3(7Z,10Z,13Z)) [chloroplastMembrane] → Coenzyme A [chloroplast] + [GL0301] TG(16:2(7Z,10Z)_16:3(7Z,10Z,13Z)_18:2(9Z,12Z)) [plastoglobuli] | several | 2.3.1.- | ATTsu_0_1G50020 or ATTsu_0_3G35850 | -
PES_pg139: phytyl ester synthase | [FA0705] CoA 18:3(9Z,12Z,15Z) [Linolenoyl-CoA] [chloroplastMembrane] + [GL0201] DG(16:2(7Z,10Z)/16:3(7Z,10Z,13Z)) [chloroplastMembrane] → Coenzyme A [chloroplast] + [GL0301] TG(16:2(7Z,10Z)_16:3(7Z,10Z,13Z)_18:3(9Z,12Z,15Z)) [plastoglobuli] | several | 2.3.1.- | ATTsu_0_1G50020 or ATTsu_0_3G35850 | -
PES_pg25: phytyl ester synthase | [FA0705] CoA 16:1(7Z) [cis-hexadec-7-enoyl-CoA] [chloroplastMembrane] + [GL0201] DG(16:2(7Z,10Z)/16:3(7Z,10Z,13Z)) [chloroplastMembrane] → Coenzyme A [chloroplast] + [GL0301] TG(16:1(7Z)_16:2(7Z,10Z)_16:3(7Z,10Z,13Z)) [plastoglobuli] | several | 2.3.1.- | ATTsu_0_1G50020 or ATTsu_0_3G35850 | -
PES_pg44: phytyl ester synthase | [FA0705] CoA 16:2(7Z,10Z) [(7Z,10Z)-Hexadecadienoyl-CoA] [chloroplastMembrane] + [GL0201] DG(16:2(7Z,10Z)/16:3(7Z,10Z,13Z)) [chloroplastMembrane] → Coenzyme A [chloroplast] + [GL0301] TG(16:2(7Z,10Z)_16:2(7Z,10Z)_16:3(7Z,10Z,13Z)) [plastoglobuli] | several | 2.3.1.- | ATTsu_0_1G50020 or ATTsu_0_3G35850 | -
PES_pg6: phytyl ester synthase | [FA0706] 16:0-acp [Hexadecanoyl-[acyl-carrier-protein]] [chloroplast] + [GL0201] DG(16:2(7Z,10Z)/16:3(7Z,10Z,13Z)) [chloroplastMembrane] → holo-[acyl-carrier-protein] [chloroplast] + [GL0301] TG(16:2(7Z,10Z)/16:3(7Z,10Z,13Z)/16:0) [plastoglobuli] | several | 2.3.1.- | ATTsu_0_1G50020 or ATTsu_0_3G35850 | -
PES_pg63: phytyl ester synthase | [FA0705] CoA 16:3(7Z,10Z,13Z) [(7Z,10Z,13Z)-Hexadecatrienoyl-CoA] [chloroplastMembrane] + [GL0201] DG(16:2(7Z,10Z)/16:3(7Z,10Z,13Z)) [chloroplastMembrane] → Coenzyme A [chloroplast] + [GL0301] TG(16:2(7Z,10Z)/16:3(7Z,10Z,13Z)/16:3(7Z,10Z,13Z)) [plastoglobuli] | several | 2.3.1.- | ATTsu_0_1G50020 or ATTsu_0_3G35850 | -
PES_pg82: phytyl ester synthase | [FA0706] 18:0-acp [Stearoyl-(acyl-carrier-protein)] [chloroplast] + [GL0201] DG(16:2(7Z,10Z)/16:3(7Z,10Z,13Z)) [chloroplastMembrane] → holo-[acyl-carrier-protein] [chloroplast] + [GL0301] TG(16:2(7Z,10Z)/16:3(7Z,10Z,13Z)/18:0) [plastoglobuli] | several | 2.3.1.- | ATTsu_0_1G50020 or ATTsu_0_3G35850 | -
SFR_h31: galactolipid galactosyltransferase | [GL0501] MGDG(16:2(7Z,10Z)/16:3(7Z,10Z,13Z)) + [GL0501] MGDG(18:2(9Z,12Z)_18:3(9Z,12Z,15Z)) → [GL0201] DG(18:2(9Z,12Z)_18:3(9Z,12Z,15Z)) + [GL0501] DGDG(16:2(7Z,10Z)/16:3(7Z,10Z,13Z)) | chloroplastMembrane | 2.4.1.184 | - | -
PES_pg113: phytyl ester synthase | [FA0706] 18:1(9Z)-acp [Oleoyl-(acyl-carrier-protein)] [chloroplast] + [GL0201] DG(18:2(9Z,12Z)_18:3(9Z,12Z,15Z)) [chloroplastMembrane] → holo-[acyl-carrier-protein] [chloroplast] + [GL0301] TG(18:1(9Z)_18:2(9Z,12Z)_18:3(9Z,12Z,15Z)) [plastoglobuli] | several | 2.3.1.- | ATTsu_0_1G50020 or ATTsu_0_3G35850 | -
PES_pg132: phytyl ester synthase | [FA0705] CoA 18:2(9Z,12Z) [Linoleoyl-CoA] [chloroplastMembrane] + [GL0201] DG(18:2(9Z,12Z)_18:3(9Z,12Z,15Z)) [chloroplastMembrane] → Coenzyme A [chloroplast] + [GL0301] TG(18:2(9Z,12Z)_18:2(9Z,12Z)_18:3(9Z,12Z,15Z)) [plastoglobuli] | several | 2.3.1.- | ATTsu_0_1G50020 or ATTsu_0_3G35850 | -
PES_pg151: phytyl ester synthase | [FA0705] CoA 18:3(9Z,12Z,15Z) [Linolenoyl-CoA] [chloroplastMembrane] + [GL0201] DG(18:2(9Z,12Z)_18:3(9Z,12Z,15Z)) [chloroplastMembrane] → Coenzyme A [chloroplast] + [GL0301] TG(18:2(9Z,12Z)_18:3(9Z,12Z,15Z)_18:3(9Z,12Z,15Z)) [plastoglobuli] | several | 2.3.1.- | ATTsu_0_1G50020 or ATTsu_0_3G35850 | -
PES_pg18: phytyl ester synthase | [FA0706] 16:0-acp [Hexadecanoyl-[acyl-carrier-protein]] [chloroplast] + [GL0201] DG(18:2(9Z,12Z)_18:3(9Z,12Z,15Z)) [chloroplastMembrane] → holo-[acyl-carrier-protein] [chloroplast] + [GL0301] TG(16:0_18:2(9Z,12Z)_18:3(9Z,12Z,15Z)) [plastoglobuli] | several | 2.3.1.- | ATTsu_0_1G50020 or ATTsu_0_3G35850 | -
PES_pg37: phytyl ester synthase | [FA0705] CoA 16:1(7Z) [cis-hexadec-7-enoyl-CoA] [chloroplastMembrane] + [GL0201] DG(18:2(9Z,12Z)_18:3(9Z,12Z,15Z)) [chloroplastMembrane] → Coenzyme A [chloroplast] + [GL0301] TG(16:1(7Z)_18:2(9Z,12Z)_18:3(9Z,12Z,15Z)) [plastoglobuli] | several | 2.3.1.- | ATTsu_0_1G50020 or ATTsu_0_3G35850 | -
PES_pg56: phytyl ester synthase | [FA0705] CoA 16:2(7Z,10Z) [(7Z,10Z)-Hexadecadienoyl-CoA] [chloroplastMembrane] + [GL0201] DG(18:2(9Z,12Z)_18:3(9Z,12Z,15Z)) [chloroplastMembrane] → Coenzyme A [chloroplast] + [GL0301] TG(16:2(7Z,10Z)_18:2(9Z,12Z)_18:3(9Z,12Z,15Z)) [plastoglobuli] | several | 2.3.1.- | ATTsu_0_1G50020 or ATTsu_0_3G35850 | -
PES_pg75: phytyl ester synthase | [FA0705] CoA 16:3(7Z,10Z,13Z) [(7Z,10Z,13Z)-Hexadecatrienoyl-CoA] [chloroplastMembrane] + [GL0201] DG(18:2(9Z,12Z)_18:3(9Z,12Z,15Z)) [chloroplastMembrane] → Coenzyme A [chloroplast] + [GL0301] TG(16:3(7Z,10Z,13Z)_18:2(9Z,12Z)_18:3(9Z,12Z,15Z)) [plastoglobuli] | several | 2.3.1.- | ATTsu_0_1G50020 or ATTsu_0_3G35850 | -
PES_pg94: phytyl ester synthase | [FA0706] 18:0-acp [Stearoyl-(acyl-carrier-protein)] [chloroplast] + [GL0201] DG(18:2(9Z,12Z)_18:3(9Z,12Z,15Z)) [chloroplastMembrane] → holo-[acyl-carrier-protein] [chloroplast] + [GL0301] TG(18:2(9Z,12Z)/18:3(9Z,12Z,15Z)/18:0) [plastoglobuli] | several | 2.3.1.- | ATTsu_0_1G50020 or ATTsu_0_3G35850 | -
SFR_h47: galactolipid galactosyltransferase | [GL0501] MGDG(18:2(9Z,12Z)_18:3(9Z,12Z,15Z)) + [GL0501] MGDG(18:2(9Z,12Z)/16:1(7Z)), prokaryotic → [GL0501] DGDG(18:2(9Z,12Z)_18:3(9Z,12Z,15Z)) + [GL0201] DG(18:2(9Z,12Z)/16:1(7Z)), prokaryotic | chloroplastMembrane | 2.4.1.184 | - | -
PES_pg106: phytyl ester synthase | [FA0706] 18:1(9Z)-acp [Oleoyl-(acyl-carrier-protein)] [chloroplast] + [GL0201] DG(18:2(9Z,12Z)/16:1(7Z)), prokaryotic [chloroplastMembrane] → holo-[acyl-carrier-protein] [chloroplast] + [GL0301] TG(16:1(7Z)_18:1(9Z)_18:2(9Z,12Z)) [plastoglobuli] | several | 2.3.1.- | ATTsu_0_1G50020 or ATTsu_0_3G35850 | -
PES_pg11: phytyl ester synthase | [FA0706] 16:0-acp [Hexadecanoyl-[acyl-carrier-protein]] [chloroplast] + [GL0201] DG(18:2(9Z,12Z)/16:1(7Z)), prokaryotic [chloroplastMembrane] → holo-[acyl-carrier-protein] [chloroplast] + [GL0301] TG(16:0_16:1(7Z)_18:2(9Z,12Z)) [plastoglobuli] | several | 2.3.1.- | ATTsu_0_1G50020 or ATTsu_0_3G35850 | -
PES_pg125: phytyl ester synthase | [FA0705] CoA 18:2(9Z,12Z) [Linoleoyl-CoA] [chloroplastMembrane] + [GL0201] DG(18:2(9Z,12Z)/16:1(7Z)), prokaryotic [chloroplastMembrane] → Coenzyme A [chloroplast] + [GL0301] TG(16:1(7Z)_18:2(9Z,12Z)_18:2(9Z,12Z)) [plastoglobuli] | several | 2.3.1.- | ATTsu_0_1G50020 or ATTsu_0_3G35850 | -
PES_pg144: phytyl ester synthase | [FA0705] CoA 18:3(9Z,12Z,15Z) [Linolenoyl-CoA] [chloroplastMembrane] + [GL0201] DG(18:2(9Z,12Z)/16:1(7Z)), prokaryotic [chloroplastMembrane] → Coenzyme A [chloroplast] + [GL0301] TG(16:1(7Z)_18:2(9Z,12Z)_18:3(9Z,12Z,15Z)) [plastoglobuli] | several | 2.3.1.- | ATTsu_0_1G50020 or ATTsu_0_3G35850 | -
PES_pg30: phytyl ester synthase | [FA0705] CoA 16:1(7Z) [cis-hexadec-7-enoyl-CoA] [chloroplastMembrane] + [GL0201] DG(18:2(9Z,12Z)/16:1(7Z)), prokaryotic [chloroplastMembrane] → Coenzyme A [chloroplast] + [GL0301] TG(16:1(7Z)_16:1(7Z)_18:2(9Z,12Z)) [plastoglobuli] | several | 2.3.1.- | ATTsu_0_1G50020 or ATTsu_0_3G35850 | -
PES_pg49: phytyl ester synthase | [FA0705] CoA 16:2(7Z,10Z) [(7Z,10Z)-Hexadecadienoyl-CoA] [chloroplastMembrane] + [GL0201] DG(18:2(9Z,12Z)/16:1(7Z)), prokaryotic [chloroplastMembrane] → Coenzyme A [chloroplast] + [GL0301] TG(16:1(7Z)_16:2(7Z,10Z)_18:2(9Z,12Z)) [plastoglobuli] | several | 2.3.1.- | ATTsu_0_1G50020 or ATTsu_0_3G35850 | -
PES_pg68: phytyl ester synthase | [FA0705] CoA 16:3(7Z,10Z,13Z) [(7Z,10Z,13Z)-Hexadecatrienoyl-CoA] [chloroplastMembrane] + [GL0201] DG(18:2(9Z,12Z)/16:1(7Z)), prokaryotic [chloroplastMembrane] → Coenzyme A [chloroplast] + [GL0301] TG(16:1(7Z)_16:3(7Z,10Z,13Z)_18:2(9Z,12Z)) [plastoglobuli] | several | 2.3.1.- | ATTsu_0_1G50020 or ATTsu_0_3G35850 | -
PES_pg87: phytyl ester synthase | [FA0706] 18:0-acp [Stearoyl-(acyl-carrier-protein)] [chloroplast] + [GL0201] DG(18:2(9Z,12Z)/16:1(7Z)), prokaryotic [chloroplastMembrane] → holo-[acyl-carrier-protein] [chloroplast] + [GL0301] TG(18:2(9Z,12Z)/16:1(7Z)/18:0) [plastoglobuli] | several | 2.3.1.- | ATTsu_0_1G50020 or ATTsu_0_3G35850 | -